# Nucleotide excision repair - Thermococcus sp. P6
KEGG pathway thy03420
Organism: Thermococcus sp. P6 (Prokaryotes > Archaea > Methanobacteriota > Thermococcus)
The steps and any description are KEGG's general ones. This genome's genes are matched to them by orthology.
Class: Genetic Information Processing > Replication and repair

[Genes]
  A3L12_07620: DNA polymerase sliding clamp [K04802]
  A3L12_04250: DNA ligase [K10747; EC 6.5.1.1, 6.5.1.6, 6.5.1.7]
